TCA cycle in an organism or community that the file does not name
Subsystem of ViNE (diCenzo-GC/ViNE_Reconstruction), a genome-scale metabolic model of an organism or community that the file does not name. It holds 128 reactions and 123 genes.

1. aconitate hydratase (Leave_MNXR95386_C)
   Leave_CIT[C] -> Leave_WATER[C] + Leave_CIS-ACONITATE[C]  (C)
   Genes: Leave_MtrunA17Chr4g0024571 or Leave_MtrunA17Chr2R0196390 or Leave_MtrunA17Chr2g0322641 or Leave_MtrunA17Chr5g0406041 or Leave_MtrunA17Chr1g0187301 or Leave_MtrunA17Chr1g0187311

2. aconitate hydratase (Leave_MNXR115664_C)
   Leave_WATER[C] + Leave_CIS-ACONITATE[C] -> Leave_THREO-DS-ISO-CITRATE[C]  (C)
   Genes: Leave_MtrunA17Chr4g0024571 or Leave_MtrunA17Chr2R0196390 or Leave_MtrunA17Chr2g0322641 or Leave_MtrunA17Chr5g0406041 or Leave_MtrunA17Chr1g0187301 or Leave_MtrunA17Chr1g0187311

3. isocitrate dehydrogenase (NADP+) (Leave_MNXR115983_C)
   Leave_THREO-DS-ISO-CITRATE[C] + Leave_NADP[C] -> Leave_CARBON-DIOXIDE[C] + Leave_2-KETOGLUTARATE[C] + Leave_NADPH[C]  (C)
   Genes: Leave_MtrunA17Chr2g0309401

4. malate dehydrogenase (quinone) (Leave_MNXR116038_C)
   Leave_MAL[C] + Leave_Quinones[C] -> Leave OXALACETIC ACID[C] + Leave_Reduced-Quinones[C]  (C)
   Genes: Leave_MtrunA17Chr1g0167651 or Leave_MtrunA17Chr1g0187751 or Leave_MtrunA17Chr1g0197371 or Leave_MtrunA17Chr2R0100000 or Leave_MtrunA17Chr8g0334691

5. malate dehydrogenase (quinone) (Leave_MNXR116038_H)
   Leave_MAL[H] + Leave_Quinones[H] -> Leave OXALACETIC ACID[H] + Leave_Reduced-Quinones[H]  (H)
   Genes: Leave_MtrunA17Chr1g0167651 or Leave_MtrunA17Chr1g0187751 or Leave_MtrunA17Chr1g0197371 or Leave_MtrunA17Chr4g0049321 or Leave_MtrunA17Chr8g0360501 or Leave_MtrunA17Chr2R0100000

6. citrate (Si)-synthase (Leave_MNXR96920_H)
   Leave OXALACETIC ACID[H] + Leave_WATER[H] + Leave_ACETYL-COA[H] -> Leave_PROTON[H] + Leave_CO-A[H] + Leave_CIT[H]  (H)
   Genes: Leave_MtrunA17Chr2g0308861

7. aconitate hydratase (Leave_MNXR95386_H)
   Leave_CIT[H] -> Leave_WATER[H] + Leave_CIS-ACONITATE[H]  (H)
   Genes: Leave_MtrunA17Chr4g0024571 or Leave_MtrunA17Chr2R0196390 or Leave_MtrunA17Chr2g0322641 or Leave_MtrunA17Chr5g0406041 or Leave_MtrunA17Chr1g0187301 or Leave_MtrunA17Chr1g0187311

8. aconitate hydratase (Leave_MNXR115664_H)
   Leave_WATER[H] + Leave_CIS-ACONITATE[H] -> Leave_THREO-DS-ISO-CITRATE[H]  (H)
   Genes: Leave_MtrunA17Chr4g0024571 or Leave_MtrunA17Chr2R0196390 or Leave_MtrunA17Chr2g0322641 or Leave_MtrunA17Chr5g0406041 or Leave_MtrunA17Chr1g0187301 or Leave_MtrunA17Chr1g0187311

9. isocitrate dehydrogenase (NADP+) (Leave_MNXR115983_H)
   Leave_NADP[H] + Leave_THREO-DS-ISO-CITRATE[H] -> Leave_2-KETOGLUTARATE[H] + Leave_CARBON-DIOXIDE[H] + Leave_NADPH[H]  (H)
   Genes: Leave_MtrunA17Chr5g0433901 or Leave_MtrunA17Chr2g0309401 or Leave_MtrunA17Chr3g0133741

10. succinate dehydrogenase (ubiquinone) (Leave_MNXR123892_H)
   Leave_SUC[H] + Leave_Ubiquinones[H] <-> Leave_FUM[H] + Leave_Ubiquinols[H]  (H)
   Genes: Leave_MtrunA17Chr7g0230101 or Leave_MtrunA17Chr3g0118201 or Leave_MtrunA17Chr5g0403941

11. fumarate hydratase (Leave_MNXR99705_M)
   Leave_MAL[M] <-> Leave_FUM[M] + Leave_WATER[M]  (M)
   Genes: Leave_MtrunA17Chr1g0195131

12. aconitate hydratase (Leave_MNXR115664_M)
   Leave_CIS-ACONITATE[M] + Leave_WATER[M] -> Leave_THREO-DS-ISO-CITRATE[M]  (M)
   Genes: Leave_MtrunA17Chr4g0024571 or Leave_MtrunA17Chr2R0196390 or Leave_MtrunA17Chr2g0322641 or Leave_MtrunA17Chr5g0406041 or Leave_MtrunA17Chr1g0187301 or Leave_MtrunA17Chr1g0187311

13. isocitrate dehydrogenase (NADP+) (Leave_MNXR115983_M)
   Leave_THREO-DS-ISO-CITRATE[M] + Leave_NADP[M] -> Leave_2-KETOGLUTARATE[M] + Leave_CARBON-DIOXIDE[M] + Leave_NADPH[M]  (M)
   Genes: Leave_MtrunA17Chr8g0370691 or Leave_MtrunA17Chr5g0406691 or Leave_MtrunA17Chr2g0309401 or Leave_MtrunA17Chr3g0133741

14. 2OXOGLUTARATEDEH-RXN (Leave_MNXR95655_M)
   Leave_2-KETOGLUTARATE[M] + Leave_NAD[M] + Leave_CO-A[M] -> Leave_CARBON-DIOXIDE[M] + Leave_NADH[M] + Leave_SUC-COA[M]  (M)
   Genes: Leave_MtrunA17Chr1g0212551 or Leave_MtrunA17Chr2g0277631 or Leave_MtrunA17Chr7g0222951

15. succinate—CoA ligase (ADP-forming) (Leave_MNXR104635_M)
   Leave_SUC[M] + Leave_ATP[M] + Leave_CO-A[M] <-> Leave_ADP[M] + Leave_Pi[M] + Leave_SUC-COA[M]  (M)
   Genes: Leave_MtrunA17Chr6g0481761 or Leave_MtrunA17Chr1g0183491

16. citrate (Si)-synthase (Leave_MNXR96920_M)
   Leave OXALACETIC ACID[M] + Leave_WATER[M] + Leave_ACETYL-COA[M] -> Leave_PROTON[M] + Leave_CIT[M] + Leave_CO-A[M]  (M)
   Genes: Leave_MtrunA17Chr2g0308861

17. aconitate hydratase (Leave_MNXR95386_M)
   Leave_CIT[M] -> Leave_CIS-ACONITATE[M] + Leave_WATER[M]  (M)
   Genes: Leave_MtrunA17Chr4g0024571 or Leave_MtrunA17Chr2R0196390 or Leave_MtrunA17Chr2g0322641 or Leave_MtrunA17Chr5g0406041 or Leave_MtrunA17Chr1g0187301 or Leave_MtrunA17Chr1g0187311

18. succinate dehydrogenase (ubiquinone) (Leave_MNXR123892_M)
   Leave_SUC[M] + Leave_Ubiquinones[M] <-> Leave_FUM[M] + Leave_Ubiquinols[M]  (M)
   Genes: Leave_MtrunA17Chr7g0230101 or Leave_MtrunA17Chr3g0118201 or Leave_MtrunA17Chr1g0198061 or Leave_MtrunA17Chr4g0024541 or Leave_MtrunA17Chr5g0403941

19. aconitate hydratase (Leave_MNXR95386_V)
   Leave_CIT[V] -> Leave_WATER[V] + Leave_CIS-ACONITATE[V]  (V)
   Genes: Leave_MtrunA17Chr4g0024571 or Leave_MtrunA17Chr2R0196390 or Leave_MtrunA17Chr2g0322641 or Leave_MtrunA17Chr5g0406041 or Leave_MtrunA17Chr1g0187301 or Leave_MtrunA17Chr1g0187311

20. aconitate hydratase (Leave_MNXR115664_V)
   Leave_WATER[V] + Leave_CIS-ACONITATE[V] -> Leave_THREO-DS-ISO-CITRATE[V]  (V)
   Genes: Leave_MtrunA17Chr4g0024571 or Leave_MtrunA17Chr2R0196390 or Leave_MtrunA17Chr2g0322641 or Leave_MtrunA17Chr5g0406041 or Leave_MtrunA17Chr1g0187301 or Leave_MtrunA17Chr1g0187311

21. malate dehydrogenase (quinone) (Leave_MNXR116038_V)
   Leave_MAL[V] + Leave_Quinones[V] -> Leave OXALACETIC ACID[V] + Leave_Reduced-Quinones[V]  (V)
   Genes: Leave_MtrunA17Chr1g0167651 or Leave_MtrunA17Chr1g0187751 or Leave_MtrunA17Chr1g0197371 or Leave_MtrunA17Chr2R0100000

22. isocitrate dehydrogenase (NADP+) (Leave_MNXR115983_X)
   Leave_THREO-DS-ISO-CITRATE[X] + Leave_NADP[X] -> Leave_2-KETOGLUTARATE[X] + Leave_CARBON-DIOXIDE[X] + Leave_NADPH[X]  (compartment X)
   Genes: Leave_MtrunA17Chr5g0433901 or Leave_MtrunA17Chr2g0309401

23. aconitate hydratase (Root_MNXR95386_C)
   Root_CIT[C] -> Root_WATER[C] + Root_CIS-ACONITATE[C]  (C)
   Genes: Root_MtrunA17Chr4g0024571 or Root_MtrunA17Chr2R0196390 or Root_MtrunA17Chr2g0322641 or Root_MtrunA17Chr5g0406041 or Root_MtrunA17Chr1g0187301 or Root_MtrunA17Chr1g0187311

24. aconitate hydratase (Root_MNXR115664_C)
   Root_WATER[C] + Root_CIS-ACONITATE[C] -> Root_THREO-DS-ISO-CITRATE[C]  (C)
   Genes: Root_MtrunA17Chr4g0024571 or Root_MtrunA17Chr2R0196390 or Root_MtrunA17Chr2g0322641 or Root_MtrunA17Chr5g0406041 or Root_MtrunA17Chr1g0187301 or Root_MtrunA17Chr1g0187311

25. isocitrate dehydrogenase (NADP+) (Root_MNXR115983_C)
   Root_THREO-DS-ISO-CITRATE[C] + Root_NADP[C] -> Root_CARBON-DIOXIDE[C] + Root_2-KETOGLUTARATE[C] + Root_NADPH[C]  (C)
   Genes: Root_MtrunA17Chr2g0309401

26. malate dehydrogenase (quinone) (Root_MNXR116038_C)
   Root_MAL[C] + Root_Quinones[C] -> Root OXALACETIC ACID[C] + Root_Reduced-Quinones[C]  (C)
   Genes: Root_MtrunA17Chr1g0167651 or Root_MtrunA17Chr1g0187751 or Root_MtrunA17Chr1g0197371 or Root_MtrunA17Chr2R0100000 or Root_MtrunA17Chr8g0334691

27. malate dehydrogenase (quinone) (Root_MNXR116038_H)
   Root_MAL[H] + Root_Quinones[H] -> Root OXALACETIC ACID[H] + Root_Reduced-Quinones[H]  (H)
   Genes: Root_MtrunA17Chr1g0167651 or Root_MtrunA17Chr1g0187751 or Root_MtrunA17Chr1g0197371 or Root_MtrunA17Chr4g0049321 or Root_MtrunA17Chr8g0360501 or Root_MtrunA17Chr2R0100000

28. citrate (Si)-synthase (Root_MNXR96920_H)
   Root OXALACETIC ACID[H] + Root_WATER[H] + Root_ACETYL-COA[H] -> Root_PROTON[H] + Root_CO-A[H] + Root_CIT[H]  (H)
   Genes: Root_MtrunA17Chr2g0308861

29. aconitate hydratase (Root_MNXR95386_H)
   Root_CIT[H] -> Root_WATER[H] + Root_CIS-ACONITATE[H]  (H)
   Genes: Root_MtrunA17Chr4g0024571 or Root_MtrunA17Chr2R0196390 or Root_MtrunA17Chr2g0322641 or Root_MtrunA17Chr5g0406041 or Root_MtrunA17Chr1g0187301 or Root_MtrunA17Chr1g0187311

30. aconitate hydratase (Root_MNXR115664_H)
   Root_WATER[H] + Root_CIS-ACONITATE[H] -> Root_THREO-DS-ISO-CITRATE[H]  (H)
   Genes: Root_MtrunA17Chr4g0024571 or Root_MtrunA17Chr2R0196390 or Root_MtrunA17Chr2g0322641 or Root_MtrunA17Chr5g0406041 or Root_MtrunA17Chr1g0187301 or Root_MtrunA17Chr1g0187311

31. isocitrate dehydrogenase (NADP+) (Root_MNXR115983_H)
   Root_NADP[H] + Root_THREO-DS-ISO-CITRATE[H] -> Root_2-KETOGLUTARATE[H] + Root_CARBON-DIOXIDE[H] + Root_NADPH[H]  (H)
   Genes: Root_MtrunA17Chr5g0433901 or Root_MtrunA17Chr2g0309401 or Root_MtrunA17Chr3g0133741

32. succinate dehydrogenase (ubiquinone) (Root_MNXR123892_H)
   Root_SUC[H] + Root_Ubiquinones[H] <-> Root_FUM[H] + Root_Ubiquinols[H]  (H)
   Genes: Root_MtrunA17Chr7g0230101 or Root_MtrunA17Chr3g0118201 or Root_MtrunA17Chr5g0403941

33. fumarate hydratase (Root_MNXR99705_M)
   Root_MAL[M] <-> Root_FUM[M] + Root_WATER[M]  (M)
   Genes: Root_MtrunA17Chr1g0195131

34. aconitate hydratase (Root_MNXR115664_M)
   Root_CIS-ACONITATE[M] + Root_WATER[M] -> Root_THREO-DS-ISO-CITRATE[M]  (M)
   Genes: Root_MtrunA17Chr4g0024571 or Root_MtrunA17Chr2R0196390 or Root_MtrunA17Chr2g0322641 or Root_MtrunA17Chr5g0406041 or Root_MtrunA17Chr1g0187301 or Root_MtrunA17Chr1g0187311

35. isocitrate dehydrogenase (NADP+) (Root_MNXR115983_M)
   Root_THREO-DS-ISO-CITRATE[M] + Root_NADP[M] -> Root_2-KETOGLUTARATE[M] + Root_CARBON-DIOXIDE[M] + Root_NADPH[M]  (M)
   Genes: Root_MtrunA17Chr8g0370691 or Root_MtrunA17Chr5g0406691 or Root_MtrunA17Chr2g0309401 or Root_MtrunA17Chr3g0133741

36. 2OXOGLUTARATEDEH-RXN (Root_MNXR95655_M)
   Root_2-KETOGLUTARATE[M] + Root_NAD[M] + Root_CO-A[M] -> Root_CARBON-DIOXIDE[M] + Root_NADH[M] + Root_SUC-COA[M]  (M)
   Genes: Root_MtrunA17Chr1g0212551 or Root_MtrunA17Chr2g0277631 or Root_MtrunA17Chr7g0222951

37. succinate—CoA ligase (ADP-forming) (Root_MNXR104635_M)
   Root_ATP[M] + Root_SUC[M] + Root_CO-A[M] <-> Root_ADP[M] + Root_Pi[M] + Root_SUC-COA[M]  (M)
   Genes: Root_MtrunA17Chr6g0481761 or Root_MtrunA17Chr1g0183491

38. citrate (Si)-synthase (Root_MNXR96920_M)
   Root OXALACETIC ACID[M] + Root_WATER[M] + Root_ACETYL-COA[M] -> Root_PROTON[M] + Root_CIT[M] + Root_CO-A[M]  (M)
   Genes: Root_MtrunA17Chr2g0308861

39. aconitate hydratase (Root_MNXR95386_M)
   Root_CIT[M] -> Root_CIS-ACONITATE[M] + Root_WATER[M]  (M)
   Genes: Root_MtrunA17Chr4g0024571 or Root_MtrunA17Chr2R0196390 or Root_MtrunA17Chr2g0322641 or Root_MtrunA17Chr5g0406041 or Root_MtrunA17Chr1g0187301 or Root_MtrunA17Chr1g0187311

40. succinate dehydrogenase (ubiquinone) (Root_MNXR123892_M)
   Root_SUC[M] + Root_Ubiquinones[M] <-> Root_FUM[M] + Root_Ubiquinols[M]  (M)
   Genes: Root_MtrunA17Chr7g0230101 or Root_MtrunA17Chr3g0118201 or Root_MtrunA17Chr1g0198061 or Root_MtrunA17Chr4g0024541 or Root_MtrunA17Chr5g0403941

41. malate dehydrogenase (quinone) (Root_MNXR116038_M)
   Root_MAL[M] + Root_Quinones[M] -> Root OXALACETIC ACID[M] + Root_Reduced-Quinones[M]  (M)
   Genes: Root_MtrunA17Chr1g0187751 or Root_MtrunA17Chr1g0197371 or Root_MtrunA17Chr8g0360501 or Root_MtrunA17Chr2R0100000

42. aconitate hydratase (Root_MNXR95386_V)
   Root_CIT[V] -> Root_WATER[V] + Root_CIS-ACONITATE[V]  (V)
   Genes: Root_MtrunA17Chr4g0024571 or Root_MtrunA17Chr2R0196390 or Root_MtrunA17Chr2g0322641 or Root_MtrunA17Chr5g0406041 or Root_MtrunA17Chr1g0187301 or Root_MtrunA17Chr1g0187311

43. aconitate hydratase (Root_MNXR115664_V)
   Root_WATER[V] + Root_CIS-ACONITATE[V] -> Root_THREO-DS-ISO-CITRATE[V]  (V)
   Genes: Root_MtrunA17Chr4g0024571 or Root_MtrunA17Chr2R0196390 or Root_MtrunA17Chr2g0322641 or Root_MtrunA17Chr5g0406041 or Root_MtrunA17Chr1g0187301 or Root_MtrunA17Chr1g0187311

44. malate dehydrogenase (quinone) (Root_MNXR116038_V)
   Root_MAL[V] + Root_Quinones[V] -> Root OXALACETIC ACID[V] + Root_Reduced-Quinones[V]  (V)
   Genes: Root_MtrunA17Chr1g0167651 or Root_MtrunA17Chr1g0187751 or Root_MtrunA17Chr1g0197371 or Root_MtrunA17Chr2R0100000

45. isocitrate dehydrogenase (NADP+) (Root_MNXR115983_X)
   Root_NADP[X] + Root_THREO-DS-ISO-CITRATE[X] -> Root_2-KETOGLUTARATE[X] + Root_CARBON-DIOXIDE[X] + Root_NADPH[X]  (compartment X)
   Genes: Root_MtrunA17Chr5g0433901 or Root_MtrunA17Chr2g0309401

46. aconitate hydratase (NoduleI_MNXR95386_C)
   NoduleI_CIT[C] -> NoduleI_WATER[C] + NoduleI_CIS-ACONITATE[C]  (C)
   Genes: NoduleI_MtrunA17Chr5g0406041

47. aconitate hydratase (NoduleI_MNXR115664_C)
   NoduleI_WATER[C] + NoduleI_CIS-ACONITATE[C] -> NoduleI_THREO-DS-ISO-CITRATE[C]  (C)
   Genes: NoduleI_MtrunA17Chr5g0406041

48. malate dehydrogenase (quinone) (NoduleI_MNXR116038_H)
   NoduleI_MAL[H] + NoduleI_Quinones[H] -> NoduleI OXALACETIC ACID[H] + NoduleI_Reduced-Quinones[H]  (H)
   Genes: NoduleI_MtrunA17Chr1g0167651 or NoduleI_MtrunA17Chr1g0187751 or NoduleI_MtrunA17Chr8g0360501

49. citrate (Si)-synthase (NoduleI_MNXR96920_H)
   NoduleI_WATER[H] + NoduleI OXALACETIC ACID[H] + NoduleI_ACETYL-COA[H] -> NoduleI_PROTON[H] + NoduleI_CO-A[H] + NoduleI_CIT[H]  (H)
   Genes: NoduleI_MtrunA17Chr2g0308861

50. aconitate hydratase (NoduleI_MNXR95386_H)
   NoduleI_CIT[H] -> NoduleI_WATER[H] + NoduleI_CIS-ACONITATE[H]  (H)
   Genes: NoduleI_MtrunA17Chr5g0406041

51. aconitate hydratase (NoduleI_MNXR115664_H)
   NoduleI_WATER[H] + NoduleI_CIS-ACONITATE[H] -> NoduleI_THREO-DS-ISO-CITRATE[H]  (H)
   Genes: NoduleI_MtrunA17Chr5g0406041

52. isocitrate dehydrogenase (NADP+) (NoduleI_MNXR115983_H)
   NoduleI_NADP[H] + NoduleI_THREO-DS-ISO-CITRATE[H] -> NoduleI_2-KETOGLUTARATE[H] + NoduleI_CARBON-DIOXIDE[H] + NoduleI_NADPH[H]  (H)
   Genes: NoduleI_MtrunA17Chr5g0433901

53. succinate dehydrogenase (ubiquinone) (NoduleI_MNXR123892_H)
   NoduleI_SUC[H] + NoduleI_Ubiquinones[H] <-> NoduleI_FUM[H] + NoduleI_Ubiquinols[H]  (H)
   Genes: NoduleI_MtrunA17Chr7g0230101 or NoduleI_MtrunA17Chr3g0118201 or NoduleI_MtrunA17Chr5g0403941

54. fumarate hydratase (NoduleI_MNXR99705_M)
   NoduleI_MAL[M] <-> NoduleI_FUM[M] + NoduleI_WATER[M]  (M)
   Genes: NoduleI_MtrunA17Chr1g0195131

55. aconitate hydratase (NoduleI_MNXR115664_M)
   NoduleI_CIS-ACONITATE[M] + NoduleI_WATER[M] -> NoduleI_THREO-DS-ISO-CITRATE[M]  (M)
   Genes: NoduleI_MtrunA17Chr5g0406041

56. isocitrate dehydrogenase (NADP+) (NoduleI_MNXR115983_M)
   NoduleI_THREO-DS-ISO-CITRATE[M] + NoduleI_NADP[M] -> NoduleI_2-KETOGLUTARATE[M] + NoduleI_CARBON-DIOXIDE[M] + NoduleI_NADPH[M]  (M)
   Genes: NoduleI_MtrunA17Chr8g0370691

57. 2OXOGLUTARATEDEH-RXN (NoduleI_MNXR95655_M)
   NoduleI_2-KETOGLUTARATE[M] + NoduleI_CO-A[M] + NoduleI_NAD[M] -> NoduleI_CARBON-DIOXIDE[M] + NoduleI_NADH[M] + NoduleI_SUC-COA[M]  (M)
   Genes: NoduleI_MtrunA17Chr2g0277631

58. succinate—CoA ligase (ADP-forming) (NoduleI_MNXR104635_M)
   NoduleI_SUC[M] + NoduleI_ATP[M] + NoduleI_CO-A[M] <-> NoduleI_ADP[M] + NoduleI_Pi[M] + NoduleI_SUC-COA[M]  (M)
   Genes: NoduleI_MtrunA17Chr6g0481761 or NoduleI_MtrunA17Chr1g0183491

59. citrate (Si)-synthase (NoduleI_MNXR96920_M)
   NoduleI OXALACETIC ACID[M] + NoduleI_WATER[M] + NoduleI_ACETYL-COA[M] -> NoduleI_PROTON[M] + NoduleI_CIT[M] + NoduleI_CO-A[M]  (M)
   Genes: NoduleI_MtrunA17Chr2g0308861

60. aconitate hydratase (NoduleI_MNXR95386_M)
   NoduleI_CIT[M] -> NoduleI_CIS-ACONITATE[M] + NoduleI_WATER[M]  (M)
   Genes: NoduleI_MtrunA17Chr5g0406041

61. succinate dehydrogenase (ubiquinone) (NoduleI_MNXR123892_M)
   NoduleI_SUC[M] + NoduleI_Ubiquinones[M] <-> NoduleI_FUM[M] + NoduleI_Ubiquinols[M]  (M)
   Genes: NoduleI_MtrunA17Chr7g0230101 or NoduleI_MtrunA17Chr3g0118201 or NoduleI_MtrunA17Chr4g0024541 or NoduleI_MtrunA17Chr5g0403941

62. isocitrate dehydrogenase (NADP+) (NoduleI_MNXR115983_X)
   NoduleI_THREO-DS-ISO-CITRATE[X] + NoduleI_NADP[X] -> NoduleI_2-KETOGLUTARATE[X] + NoduleI_CARBON-DIOXIDE[X] + NoduleI_NADPH[X]  (compartment X)
   Genes: NoduleI_MtrunA17Chr5g0433901

63. aconitate hydratase (NoduleIId_MNXR95386_C)
   NoduleIId_CIT[C] -> NoduleIId_WATER[C] + NoduleIId_CIS-ACONITATE[C]  (C)
   Genes: NoduleIId_MtrunA17Chr5g0406041

64. aconitate hydratase (NoduleIId_MNXR115664_C)
   NoduleIId_WATER[C] + NoduleIId_CIS-ACONITATE[C] -> NoduleIId_THREO-DS-ISO-CITRATE[C]  (C)
   Genes: NoduleIId_MtrunA17Chr5g0406041

65. succinate dehydrogenase (ubiquinone) (NoduleIId_MNXR123892_H)
   NoduleIId_SUC[H] + NoduleIId_Ubiquinones[H] <-> NoduleIId_FUM[H] + NoduleIId_Ubiquinols[H]  (H)
   Genes: NoduleIId_MtrunA17Chr7g0230101 or NoduleIId_MtrunA17Chr3g0118201 or NoduleIId_MtrunA17Chr5g0403941

66. fumarate hydratase (NoduleIId_MNXR99705_M)
   NoduleIId_MAL[M] <-> NoduleIId_FUM[M] + NoduleIId_WATER[M]  (M)
   Genes: NoduleIId_MtrunA17Chr1g0195131

67. aconitate hydratase (NoduleIId_MNXR115664_M)
   NoduleIId_CIS-ACONITATE[M] + NoduleIId_WATER[M] -> NoduleIId_THREO-DS-ISO-CITRATE[M]  (M)
   Genes: NoduleIId_MtrunA17Chr5g0406041

68. isocitrate dehydrogenase (NADP+) (NoduleIId_MNXR115983_M)
   NoduleIId_THREO-DS-ISO-CITRATE[M] + NoduleIId_NADP[M] -> NoduleIId_2-KETOGLUTARATE[M] + NoduleIId_CARBON-DIOXIDE[M] + NoduleIId_NADPH[M]  (M)
   Genes: NoduleIId_MtrunA17Chr8g0370691

69. 2OXOGLUTARATEDEH-RXN (NoduleIId_MNXR95655_M)
   NoduleIId_2-KETOGLUTARATE[M] + NoduleIId_CO-A[M] + NoduleIId_NAD[M] -> NoduleIId_CARBON-DIOXIDE[M] + NoduleIId_NADH[M] + NoduleIId_SUC-COA[M]  (M)
   Genes: NoduleIId_MtrunA17Chr2g0277631

70. succinate—CoA ligase (ADP-forming) (NoduleIId_MNXR104635_M)
   NoduleIId_SUC[M] + NoduleIId_ATP[M] + NoduleIId_CO-A[M] <-> NoduleIId_ADP[M] + NoduleIId_Pi[M] + NoduleIId_SUC-COA[M]  (M)
   Genes: NoduleIId_MtrunA17Chr6g0481761 or NoduleIId_MtrunA17Chr1g0183491

71. citrate (Si)-synthase (NoduleIId_MNXR96920_M)
   NoduleIId OXALACETIC ACID[M] + NoduleIId_WATER[M] + NoduleIId_ACETYL-COA[M] -> NoduleIId_PROTON[M] + NoduleIId_CIT[M] + NoduleIId_CO-A[M]  (M)
   Genes: NoduleIId_MtrunA17Chr2g0308861

72. aconitate hydratase (NoduleIId_MNXR95386_M)
   NoduleIId_CIT[M] -> NoduleIId_CIS-ACONITATE[M] + NoduleIId_WATER[M]  (M)
   Genes: NoduleIId_MtrunA17Chr5g0406041

73. succinate dehydrogenase (ubiquinone) (NoduleIId_MNXR123892_M)
   NoduleIId_SUC[M] + NoduleIId_Ubiquinones[M] <-> NoduleIId_FUM[M] + NoduleIId_Ubiquinols[M]  (M)
   Genes: NoduleIId_MtrunA17Chr7g0230101 or NoduleIId_MtrunA17Chr3g0118201 or NoduleIId_MtrunA17Chr5g0403941

74. isocitrate dehydrogenase (NADP+) (NoduleIId_MNXR115983_X)
   NoduleIId_THREO-DS-ISO-CITRATE[X] + NoduleIId_NADP[X] -> NoduleIId_2-KETOGLUTARATE[X] + NoduleIId_CARBON-DIOXIDE[X] + NoduleIId_NADPH[X]  (compartment X)
   Genes: NoduleIId_MtrunA17Chr5g0433901

75. aconitate hydratase (NoduleIIp_MNXR95386_C)
   NoduleIIp_CIT[C] -> NoduleIIp_WATER[C] + NoduleIIp_CIS-ACONITATE[C]  (C)
   Genes: NoduleIIp_MtrunA17Chr2g0322641

76. aconitate hydratase (NoduleIIp_MNXR115664_C)
   NoduleIIp_WATER[C] + NoduleIIp_CIS-ACONITATE[C] -> NoduleIIp_THREO-DS-ISO-CITRATE[C]  (C)
   Genes: NoduleIIp_MtrunA17Chr2g0322641

77. malate dehydrogenase (quinone) (NoduleIIp_MNXR116038_H)
   NoduleIIp_MAL[H] + NoduleIIp_Quinones[H] -> NoduleIIp OXALACETIC ACID[H] + NoduleIIp_Reduced-Quinones[H]  (H)
   Genes: NoduleIIp_MtrunA17Chr1g0167651 or NoduleIIp_MtrunA17Chr1g0187751 or NoduleIIp_MtrunA17Chr8g0360501

78. citrate (Si)-synthase (NoduleIIp_MNXR96920_H)
   NoduleIIp_WATER[H] + NoduleIIp OXALACETIC ACID[H] + NoduleIIp_ACETYL-COA[H] -> NoduleIIp_PROTON[H] + NoduleIIp_CO-A[H] + NoduleIIp_CIT[H]  (H)
   Genes: NoduleIIp_MtrunA17Chr2g0308861

79. aconitate hydratase (NoduleIIp_MNXR95386_H)
   NoduleIIp_CIT[H] -> NoduleIIp_WATER[H] + NoduleIIp_CIS-ACONITATE[H]  (H)
   Genes: NoduleIIp_MtrunA17Chr2g0322641

80. aconitate hydratase (NoduleIIp_MNXR115664_H)
   NoduleIIp_WATER[H] + NoduleIIp_CIS-ACONITATE[H] -> NoduleIIp_THREO-DS-ISO-CITRATE[H]  (H)
   Genes: NoduleIIp_MtrunA17Chr2g0322641

81. isocitrate dehydrogenase (NADP+) (NoduleIIp_MNXR115983_H)
   NoduleIIp_NADP[H] + NoduleIIp_THREO-DS-ISO-CITRATE[H] -> NoduleIIp_2-KETOGLUTARATE[H] + NoduleIIp_CARBON-DIOXIDE[H] + NoduleIIp_NADPH[H]  (H)
   Genes: NoduleIIp_MtrunA17Chr5g0433901

82. succinate dehydrogenase (ubiquinone) (NoduleIIp_MNXR123892_H)
   NoduleIIp_SUC[H] + NoduleIIp_Ubiquinones[H] <-> NoduleIIp_FUM[H] + NoduleIIp_Ubiquinols[H]  (H)
   Genes: NoduleIIp_MtrunA17Chr7g0230101 or NoduleIIp_MtrunA17Chr3g0118201 or NoduleIIp_MtrunA17Chr5g0403941

83. fumarate hydratase (NoduleIIp_MNXR99705_M)
   NoduleIIp_MAL[M] <-> NoduleIIp_FUM[M] + NoduleIIp_WATER[M]  (M)
   Genes: NoduleIIp_MtrunA17Chr1g0195131

84. aconitate hydratase (NoduleIIp_MNXR115664_M)
   NoduleIIp_CIS-ACONITATE[M] + NoduleIIp_WATER[M] -> NoduleIIp_THREO-DS-ISO-CITRATE[M]  (M)
   Genes: NoduleIIp_MtrunA17Chr2g0322641

85. citrate (Si)-synthase (NoduleIIp_MNXR96920_M)
   NoduleIIp OXALACETIC ACID[M] + NoduleIIp_WATER[M] + NoduleIIp_ACETYL-COA[M] -> NoduleIIp_PROTON[M] + NoduleIIp_CIT[M] + NoduleIIp_CO-A[M]  (M)
   Genes: NoduleIIp_MtrunA17Chr2g0308861

86. 2OXOGLUTARATEDEH-RXN (NoduleIIp_MNXR95655_M)
   NoduleIIp_2-KETOGLUTARATE[M] + NoduleIIp_CO-A[M] + NoduleIIp_NAD[M] -> NoduleIIp_CARBON-DIOXIDE[M] + NoduleIIp_NADH[M] + NoduleIIp_SUC-COA[M]  (M)
   Genes: NoduleIIp_MtrunA17Chr2g0277631

87. succinate—CoA ligase (ADP-forming) (NoduleIIp_MNXR104635_M)
   NoduleIIp_SUC[M] + NoduleIIp_ATP[M] + NoduleIIp_CO-A[M] <-> NoduleIIp_ADP[M] + NoduleIIp_Pi[M] + NoduleIIp_SUC-COA[M]  (M)
   Genes: NoduleIIp_MtrunA17Chr6g0481761 or NoduleIIp_MtrunA17Chr1g0183491

88. aconitate hydratase (NoduleIIp_MNXR95386_M)
   NoduleIIp_CIT[M] -> NoduleIIp_CIS-ACONITATE[M] + NoduleIIp_WATER[M]  (M)
   Genes: NoduleIIp_MtrunA17Chr2g0322641

89. succinate dehydrogenase (ubiquinone) (NoduleIIp_MNXR123892_M)
   NoduleIIp_SUC[M] + NoduleIIp_Ubiquinones[M] <-> NoduleIIp_FUM[M] + NoduleIIp_Ubiquinols[M]  (M)
   Genes: NoduleIIp_MtrunA17Chr7g0230101 or NoduleIIp_MtrunA17Chr3g0118201 or NoduleIIp_MtrunA17Chr5g0403941

90. isocitrate dehydrogenase (NADP+) (NoduleIIp_MNXR115983_X)
   NoduleIIp_THREO-DS-ISO-CITRATE[X] + NoduleIIp_NADP[X] -> NoduleIIp_2-KETOGLUTARATE[X] + NoduleIIp_CARBON-DIOXIDE[X] + NoduleIIp_NADPH[X]  (compartment X)
   Genes: NoduleIIp_MtrunA17Chr5g0433901

91. aconitate hydratase (NoduleIZ_MNXR95386_C)
   NoduleIZ_CIT[C] -> NoduleIZ_WATER[C] + NoduleIZ_CIS-ACONITATE[C]  (C)
   Genes: NoduleIZ_MtrunA17Chr2g0322641

92. aconitate hydratase (NoduleIZ_MNXR115664_C)
   NoduleIZ_WATER[C] + NoduleIZ_CIS-ACONITATE[C] -> NoduleIZ_THREO-DS-ISO-CITRATE[C]  (C)
   Genes: NoduleIZ_MtrunA17Chr2g0322641

93. malate dehydrogenase (quinone) (NoduleIZ_MNXR116038_H)
   NoduleIZ_MAL[H] + NoduleIZ_Quinones[H] -> NoduleIZ OXALACETIC ACID[H] + NoduleIZ_Reduced-Quinones[H]  (H)
   Genes: NoduleIZ_MtrunA17Chr1g0167651 or NoduleIZ_MtrunA17Chr1g0187751 or NoduleIZ_MtrunA17Chr8g0360501

94. citrate (Si)-synthase (NoduleIZ_MNXR96920_H)
   NoduleIZ_WATER[H] + NoduleIZ OXALACETIC ACID[H] + NoduleIZ_ACETYL-COA[H] -> NoduleIZ_PROTON[H] + NoduleIZ_CO-A[H] + NoduleIZ_CIT[H]  (H)
   Genes: NoduleIZ_MtrunA17Chr2g0308861

95. aconitate hydratase (NoduleIZ_MNXR95386_H)
   NoduleIZ_CIT[H] -> NoduleIZ_WATER[H] + NoduleIZ_CIS-ACONITATE[H]  (H)
   Genes: NoduleIZ_MtrunA17Chr2g0322641

96. aconitate hydratase (NoduleIZ_MNXR115664_H)
   NoduleIZ_WATER[H] + NoduleIZ_CIS-ACONITATE[H] -> NoduleIZ_THREO-DS-ISO-CITRATE[H]  (H)
   Genes: NoduleIZ_MtrunA17Chr2g0322641

97. succinate dehydrogenase (ubiquinone) (NoduleIZ_MNXR123892_H)
   NoduleIZ_SUC[H] + NoduleIZ_Ubiquinones[H] <-> NoduleIZ_FUM[H] + NoduleIZ_Ubiquinols[H]  (H)
   Genes: NoduleIZ_MtrunA17Chr7g0230101 or NoduleIZ_MtrunA17Chr3g0118201

98. fumarate hydratase (NoduleIZ_MNXR99705_M)
   NoduleIZ_MAL[M] <-> NoduleIZ_FUM[M] + NoduleIZ_WATER[M]  (M)
   Genes: NoduleIZ_MtrunA17Chr1g0195131

99. aconitate hydratase (NoduleIZ_MNXR115664_M)
   NoduleIZ_CIS-ACONITATE[M] + NoduleIZ_WATER[M] -> NoduleIZ_THREO-DS-ISO-CITRATE[M]  (M)
   Genes: NoduleIZ_MtrunA17Chr2g0322641

100. isocitrate dehydrogenase (NADP+) (NoduleIZ_MNXR115983_M)
   NoduleIZ_THREO-DS-ISO-CITRATE[M] + NoduleIZ_NADP[M] -> NoduleIZ_2-KETOGLUTARATE[M] + NoduleIZ_CARBON-DIOXIDE[M] + NoduleIZ_NADPH[M]  (M)
   Genes: NoduleIZ_MtrunA17Chr8g0370691

101. 2OXOGLUTARATEDEH-RXN (NoduleIZ_MNXR95655_M)
   NoduleIZ_2-KETOGLUTARATE[M] + NoduleIZ_CO-A[M] + NoduleIZ_NAD[M] -> NoduleIZ_CARBON-DIOXIDE[M] + NoduleIZ_NADH[M] + NoduleIZ_SUC-COA[M]  (M)
   Genes: NoduleIZ_MtrunA17Chr2g0277631

102. succinate—CoA ligase (ADP-forming) (NoduleIZ_MNXR104635_M)
   NoduleIZ_SUC[M] + NoduleIZ_ATP[M] + NoduleIZ_CO-A[M] <-> NoduleIZ_ADP[M] + NoduleIZ_Pi[M] + NoduleIZ_SUC-COA[M]  (M)
   Genes: NoduleIZ_MtrunA17Chr6g0481761

103. citrate (Si)-synthase (NoduleIZ_MNXR96920_M)
   NoduleIZ OXALACETIC ACID[M] + NoduleIZ_WATER[M] + NoduleIZ_ACETYL-COA[M] -> NoduleIZ_PROTON[M] + NoduleIZ_CIT[M] + NoduleIZ_CO-A[M]  (M)
   Genes: NoduleIZ_MtrunA17Chr2g0308861

104. aconitate hydratase (NoduleIZ_MNXR95386_M)
   NoduleIZ_CIT[M] -> NoduleIZ_CIS-ACONITATE[M] + NoduleIZ_WATER[M]  (M)
   Genes: NoduleIZ_MtrunA17Chr2g0322641

105. succinate dehydrogenase (ubiquinone) (NoduleIZ_MNXR123892_M)
   NoduleIZ_SUC[M] + NoduleIZ_Ubiquinones[M] <-> NoduleIZ_FUM[M] + NoduleIZ_Ubiquinols[M]  (M)
   Genes: NoduleIZ_MtrunA17Chr7g0230101 or NoduleIZ_MtrunA17Chr3g0118201

106. aconitate hydratase (NoduleIZ_MNXR95386_V)
   NoduleIZ_CIT[V] -> NoduleIZ_WATER[V] + NoduleIZ_CIS-ACONITATE[V]  (V)
   Genes: NoduleIZ_MtrunA17Chr2g0322641

107. aconitate hydratase (NoduleIZ_MNXR115664_V)
   NoduleIZ_WATER[V] + NoduleIZ_CIS-ACONITATE[V] -> NoduleIZ_THREO-DS-ISO-CITRATE[V]  (V)
   Genes: NoduleIZ_MtrunA17Chr2g0322641

108. aconitate hydratase (NoduleIII_MNXR95386_C)
   NoduleIII_CIT[C] -> NoduleIII_WATER[C] + NoduleIII_CIS-ACONITATE[C]  (C)
   Genes: NoduleIII_MtrunA17Chr2g0322641

109. aconitate hydratase (NoduleIII_MNXR115664_C)
   NoduleIII_WATER[C] + NoduleIII_CIS-ACONITATE[C] -> NoduleIII_THREO-DS-ISO-CITRATE[C]  (C)
   Genes: NoduleIII_MtrunA17Chr2g0322641

110. succinate dehydrogenase (ubiquinone) (NoduleIII_MNXR123892_H)
   NoduleIII_SUC[H] + NoduleIII_Ubiquinones[H] <-> NoduleIII_FUM[H] + NoduleIII_Ubiquinols[H]  (H)
   Genes: NoduleIII_MtrunA17Chr7g0230101 or NoduleIII_MtrunA17Chr3g0118201 or NoduleIII_MtrunA17Chr5g0403941

111. fumarate hydratase (NoduleIII_MNXR99705_M)
   NoduleIII_MAL[M] <-> NoduleIII_FUM[M] + NoduleIII_WATER[M]  (M)
   Genes: NoduleIII_MtrunA17Chr1g0195131

112. aconitate hydratase (NoduleIII_MNXR115664_M)
   NoduleIII_CIS-ACONITATE[M] + NoduleIII_WATER[M] -> NoduleIII_THREO-DS-ISO-CITRATE[M]  (M)
   Genes: NoduleIII_MtrunA17Chr2g0322641

113. isocitrate dehydrogenase (NADP+) (NoduleIII_MNXR115983_M)
   NoduleIII_THREO-DS-ISO-CITRATE[M] + NoduleIII_NADP[M] -> NoduleIII_2-KETOGLUTARATE[M] + NoduleIII_CARBON-DIOXIDE[M] + NoduleIII_NADPH[M]  (M)
   Genes: NoduleIII_MtrunA17Chr8g0370691

114. 2OXOGLUTARATEDEH-RXN (NoduleIII_MNXR95655_M)
   NoduleIII_2-KETOGLUTARATE[M] + NoduleIII_CO-A[M] + NoduleIII_NAD[M] -> NoduleIII_CARBON-DIOXIDE[M] + NoduleIII_NADH[M] + NoduleIII_SUC-COA[M]  (M)
   Genes: NoduleIII_MtrunA17Chr2g0277631

115. succinate—CoA ligase (ADP-forming) (NoduleIII_MNXR104635_M)
   NoduleIII_SUC[M] + NoduleIII_ATP[M] + NoduleIII_CO-A[M] <-> NoduleIII_ADP[M] + NoduleIII_Pi[M] + NoduleIII_SUC-COA[M]  (M)
   Genes: NoduleIII_MtrunA17Chr6g0481761

116. citrate (Si)-synthase (NoduleIII_MNXR96920_M)
   NoduleIII OXALACETIC ACID[M] + NoduleIII_WATER[M] + NoduleIII_ACETYL-COA[M] -> NoduleIII_PROTON[M] + NoduleIII_CIT[M] + NoduleIII_CO-A[M]  (M)
   Genes: NoduleIII_MtrunA17Chr2g0308861

117. aconitate hydratase (NoduleIII_MNXR95386_M)
   NoduleIII_CIT[M] -> NoduleIII_CIS-ACONITATE[M] + NoduleIII_WATER[M]  (M)
   Genes: NoduleIII_MtrunA17Chr2g0322641

118. succinate dehydrogenase (ubiquinone) (NoduleIII_MNXR123892_M)
   NoduleIII_SUC[M] + NoduleIII_Ubiquinones[M] <-> NoduleIII_FUM[M] + NoduleIII_Ubiquinols[M]  (M)
   Genes: NoduleIII_MtrunA17Chr7g0230101 or NoduleIII_MtrunA17Chr3g0118201 or NoduleIII_MtrunA17Chr4g0024541 or NoduleIII_MtrunA17Chr5g0403941

119. malate dehydrogenase (quinone) (NoduleIII_MNXR116038_V)
   NoduleIII_MAL[V] + NoduleIII_Quinones[V] -> NoduleIII OXALACETIC ACID[V] + NoduleIII_Reduced-Quinones[V]  (V)
   Genes: NoduleIII_MtrunA17Chr1g0167651 or NoduleIII_MtrunA17Chr1g0187751

120. isocitrate dehydrogenase (NADP+) (NoduleIII_MNXR115983_X)
   NoduleIII_THREO-DS-ISO-CITRATE[X] + NoduleIII_NADP[X] -> NoduleIII_2-KETOGLUTARATE[X] + NoduleIII_CARBON-DIOXIDE[X] + NoduleIII_NADPH[X]  (compartment X)
   Genes: NoduleIII_MtrunA17Chr5g0433901

121. aconitate hydratase (NoduleIId_MNXR95386_H)
   NoduleIId_CIT[H] -> NoduleIId_WATER[H] + NoduleIId_CIS-ACONITATE[H]  (H)
   Genes: NoduleIId_MtrunA17Chr5g0406041

122. aconitate hydratase (NoduleIId_MNXR115664_H)
   NoduleIId_WATER[H] + NoduleIId_CIS-ACONITATE[H] -> NoduleIId_THREO-DS-ISO-CITRATE[H]  (H)
   Genes: NoduleIId_MtrunA17Chr5g0406041

123. isocitrate dehydrogenase (NADP+) (NoduleIId_MNXR115983_H)
   NoduleIId_NADP[H] + NoduleIId_THREO-DS-ISO-CITRATE[H] -> NoduleIId_2-KETOGLUTARATE[H] + NoduleIId_CARBON-DIOXIDE[H] + NoduleIId_NADPH[H]  (H)
   Genes: NoduleIId_MtrunA17Chr5g0433901

124. citrate (Si)-synthase (NoduleIId_MNXR96920_H)
   NoduleIId_WATER[H] + NoduleIId OXALACETIC ACID[H] + NoduleIId_ACETYL-COA[H] -> NoduleIId_PROTON[H] + NoduleIId_CO-A[H] + NoduleIId_CIT[H]  (H)
   Genes: NoduleIId_MtrunA17Chr2g0308861

125. aconitate hydratase (NoduleIII_MNXR95386_H)
   NoduleIII_CIT[H] -> NoduleIII_WATER[H] + NoduleIII_CIS-ACONITATE[H]  (H)
   Genes: NoduleIII_MtrunA17Chr2g0322641

126. aconitate hydratase (NoduleIII_MNXR115664_H)
   NoduleIII_WATER[H] + NoduleIII_CIS-ACONITATE[H] -> NoduleIII_THREO-DS-ISO-CITRATE[H]  (H)
   Genes: NoduleIII_MtrunA17Chr2g0322641

127. isocitrate dehydrogenase (NADP+) (NoduleIII_MNXR115983_H)
   NoduleIII_NADP[H] + NoduleIII_THREO-DS-ISO-CITRATE[H] -> NoduleIII_2-KETOGLUTARATE[H] + NoduleIII_CARBON-DIOXIDE[H] + NoduleIII_NADPH[H]  (H)
   Genes: NoduleIII_MtrunA17Chr5g0433901

128. citrate (Si)-synthase (NoduleIII_MNXR96920_H)
   NoduleIII_WATER[H] + NoduleIII OXALACETIC ACID[H] + NoduleIII_ACETYL-COA[H] -> NoduleIII_PROTON[H] + NoduleIII_CO-A[H] + NoduleIII_CIT[H]  (H)
   Genes: NoduleIII_MtrunA17Chr2g0308861

Genes: Leave_MtrunA17Chr4g0024571, Leave_MtrunA17Chr2R0196390, Leave_MtrunA17Chr2g0322641, Leave_MtrunA17Chr5g0406041, Leave_MtrunA17Chr1g0187301, Leave_MtrunA17Chr1g0187311, Leave_MtrunA17Chr2g0309401, Leave_MtrunA17Chr1g0167651, Leave_MtrunA17Chr1g0187751, Leave_MtrunA17Chr1g0197371, Leave_MtrunA17Chr2R0100000, Leave_MtrunA17Chr8g0334691, Leave_MtrunA17Chr2g0308861, Leave_MtrunA17Chr5g0433901, Leave_MtrunA17Chr3g0133741, Leave_MtrunA17Chr4g0049321, Leave_MtrunA17Chr8g0360501, Leave_MtrunA17Chr7g0230101, Leave_MtrunA17Chr3g0118201, Leave_MtrunA17Chr5g0403941, Leave_MtrunA17Chr1g0212551, Leave_MtrunA17Chr2g0277631, Leave_MtrunA17Chr7g0222951, Leave_MtrunA17Chr1g0195131, Leave_MtrunA17Chr8g0370691, Leave_MtrunA17Chr5g0406691, Leave_MtrunA17Chr6g0481761, Leave_MtrunA17Chr1g0183491, Leave_MtrunA17Chr1g0198061, Leave_MtrunA17Chr4g0024541, Root_MtrunA17Chr4g0024571, Root_MtrunA17Chr2R0196390, Root_MtrunA17Chr2g0322641, Root_MtrunA17Chr5g0406041, Root_MtrunA17Chr1g0187301, Root_MtrunA17Chr1g0187311, Root_MtrunA17Chr2g0309401, Root_MtrunA17Chr1g0167651, Root_MtrunA17Chr1g0187751, Root_MtrunA17Chr1g0197371, Root_MtrunA17Chr2R0100000, Root_MtrunA17Chr8g0334691, Root_MtrunA17Chr2g0308861, Root_MtrunA17Chr5g0433901, Root_MtrunA17Chr3g0133741, Root_MtrunA17Chr4g0049321, Root_MtrunA17Chr8g0360501, Root_MtrunA17Chr7g0230101, Root_MtrunA17Chr3g0118201, Root_MtrunA17Chr5g0403941, Root_MtrunA17Chr1g0212551, Root_MtrunA17Chr2g0277631, Root_MtrunA17Chr7g0222951, Root_MtrunA17Chr1g0195131, Root_MtrunA17Chr8g0370691, Root_MtrunA17Chr5g0406691, Root_MtrunA17Chr6g0481761, Root_MtrunA17Chr1g0183491, Root_MtrunA17Chr1g0198061, Root_MtrunA17Chr4g0024541, NoduleI_MtrunA17Chr5g0406041, NoduleI_MtrunA17Chr2g0308861, NoduleI_MtrunA17Chr5g0433901, NoduleI_MtrunA17Chr1g0167651, NoduleI_MtrunA17Chr1g0187751, NoduleI_MtrunA17Chr8g0360501, NoduleI_MtrunA17Chr7g0230101, NoduleI_MtrunA17Chr3g0118201, NoduleI_MtrunA17Chr5g0403941, NoduleI_MtrunA17Chr2g0277631, NoduleI_MtrunA17Chr1g0195131, NoduleI_MtrunA17Chr8g0370691, NoduleI_MtrunA17Chr6g0481761, NoduleI_MtrunA17Chr1g0183491, NoduleI_MtrunA17Chr4g0024541, NoduleIId_MtrunA17Chr5g0406041, NoduleIId_MtrunA17Chr2g0308861, NoduleIId_MtrunA17Chr5g0433901, NoduleIId_MtrunA17Chr7g0230101, NoduleIId_MtrunA17Chr3g0118201, NoduleIId_MtrunA17Chr5g0403941, NoduleIId_MtrunA17Chr2g0277631, NoduleIId_MtrunA17Chr1g0195131, NoduleIId_MtrunA17Chr8g0370691, NoduleIId_MtrunA17Chr6g0481761, NoduleIId_MtrunA17Chr1g0183491, NoduleIIp_MtrunA17Chr2g0322641, NoduleIIp_MtrunA17Chr2g0308861, NoduleIIp_MtrunA17Chr5g0433901, NoduleIIp_MtrunA17Chr1g0167651, NoduleIIp_MtrunA17Chr1g0187751, NoduleIIp_MtrunA17Chr8g0360501, NoduleIIp_MtrunA17Chr7g0230101, NoduleIIp_MtrunA17Chr3g0118201, NoduleIIp_MtrunA17Chr5g0403941, NoduleIIp_MtrunA17Chr2g0277631, NoduleIIp_MtrunA17Chr1g0195131, NoduleIIp_MtrunA17Chr6g0481761, NoduleIIp_MtrunA17Chr1g0183491, NoduleIZ_MtrunA17Chr2g0322641, NoduleIZ_MtrunA17Chr2g0308861, NoduleIZ_MtrunA17Chr1g0167651, NoduleIZ_MtrunA17Chr1g0187751, NoduleIZ_MtrunA17Chr8g0360501, NoduleIZ_MtrunA17Chr7g0230101, NoduleIZ_MtrunA17Chr3g0118201, NoduleIZ_MtrunA17Chr2g0277631, NoduleIZ_MtrunA17Chr1g0195131, NoduleIZ_MtrunA17Chr8g0370691, NoduleIZ_MtrunA17Chr6g0481761, NoduleIII_MtrunA17Chr2g0322641, NoduleIII_MtrunA17Chr2g0308861, NoduleIII_MtrunA17Chr5g0433901, NoduleIII_MtrunA17Chr7g0230101, NoduleIII_MtrunA17Chr3g0118201, NoduleIII_MtrunA17Chr5g0403941, NoduleIII_MtrunA17Chr2g0277631, NoduleIII_MtrunA17Chr1g0195131, NoduleIII_MtrunA17Chr8g0370691, NoduleIII_MtrunA17Chr6g0481761, NoduleIII_MtrunA17Chr4g0024541, NoduleIII_MtrunA17Chr1g0167651, NoduleIII_MtrunA17Chr1g0187751